AGORA2 Streptococcus pneumoniae GA47901: Transport, extracellular
Organism: Streptococcus pneumoniae GA47901
141 reactions and 128 genes.

1. 4-aminobenzoic acid transport via proton symport (4ABZt2)
   4-Aminobenzoate [extracellular space] + proton [extracellular space] => 4-Aminobenzoate [cytosol] + proton [cytosol]

2. Acetaldehyde Reversible Transport (ACALDt)
   Acetaldehyde [extracellular space] <=> Acetaldehyde [cytosol]

3. N-acetylglucosamine transport via proton symport irreversible (ACGAMt2)
   N-acetyl-D-glucosamine [extracellular space] + proton [extracellular space] => N-acetyl-D-glucosamine [cytosol] + proton [cytosol]

4. N-Acetyl-D-glucosamine transport via PEP:Pyr PTS (ACGApts), EC 2.7.1.69
   N-acetyl-D-glucosamine [extracellular space] + Phosphoenolpyruvate [cytosol] => N-acetyl-D-glucosamine 6-phosphate(2-) [cytosol] + Pyruvate [cytosol]
   Genes: unknown gene and SPAR120_RS08750 and SPAR120_RS10985 and SPAR120_RS10985

5. N-acetylneuraminic acid uptake via ABC transporter (ACNAMabc)
   N-acetylneuraminate [extracellular space] + ATP [cytosol] + Water [cytosol] => N-acetylneuraminate [cytosol] + ADP [cytosol] + proton [cytosol] + hydrogenphosphate [cytosol]

6. acetate transporter (ACtr)
   Acetate [extracellular space] <=> Acetate [cytosol]

7. adenine transport in via proton symport (ADEt2)
   Adenine [extracellular space] + proton [extracellular space] => Adenine [cytosol] + proton [cytosol]

8. L-alanyl-L-aspartate transport via ABC system (ALAASPabc)
   L-alanyl-L-aspartate [extracellular space] + ATP [cytosol] + Water [cytosol] => ADP [cytosol] + L-alanyl-L-aspartate [cytosol] + proton [cytosol] + hydrogenphosphate [cytosol]
   Genes: SPAR120_RS11925 or SPAR120_RS11935 or SPAR120_RS11930 or (SPAR120_RS05045 or SPAR120_RS11945 or SPAR120_RS10280 or SPAR120_RS07235 or SPAR120_RS14285)

9. L-alanyl-L-glutamine transport via ABC system (ALAGLNabc)
   L-alanyl-L-glutamine [extracellular space] + ATP [cytosol] + Water [cytosol] => ADP [cytosol] + L-alanyl-L-glutamine [cytosol] + proton [cytosol] + hydrogenphosphate [cytosol]
   Genes: SPAR120_RS11925 or SPAR120_RS11935 or SPAR120_RS11930 or (SPAR120_RS11945 or SPAR120_RS10280 or SPAR120_RS05045 or SPAR120_RS14285 or SPAR120_RS07235)

10. L-alanyl-L-glutamate transport via ABC system (ALAGLUabc)
   L-alanyl-L-glutamate [extracellular space] + ATP [cytosol] + Water [cytosol] => ADP [cytosol] + L-alanyl-L-glutamate [cytosol] + proton [cytosol] + hydrogenphosphate [cytosol]
   Genes: SPAR120_RS11925 or SPAR120_RS11935 or SPAR120_RS11930 or (SPAR120_RS14285 or SPAR120_RS07235 or SPAR120_RS10280 or SPAR120_RS11945 or SPAR120_RS05045)

11. L-alanylglycine transport via ABC system (ALAGLYabc)
   L-alanylglycine [extracellular space] + ATP [cytosol] + Water [cytosol] => ADP [cytosol] + L-alanylglycine [cytosol] + proton [cytosol] + hydrogenphosphate [cytosol]
   Genes: SPAR120_RS11925 or SPAR120_RS11935 or SPAR120_RS11930 or (SPAR120_RS07235 or SPAR120_RS14285 or SPAR120_RS05045 or SPAR120_RS11945 or SPAR120_RS10280)

12. L-alanyl-L-histidine transport via ABC system (ALAHISabc)
   L-alanyl-L-histidine [extracellular space] + ATP [cytosol] + Water [cytosol] => ADP [cytosol] + L-alanyl-L-histidine [cytosol] + proton [cytosol] + hydrogenphosphate [cytosol]
   Genes: SPAR120_RS11925 or SPAR120_RS11935 or SPAR120_RS11930 or (SPAR120_RS07235 or SPAR120_RS14285 or SPAR120_RS05045 or SPAR120_RS10280 or SPAR120_RS11945)

13. L-alanyl-L-leucine transport via ABC system (ALALEUabc)
   L-alanyl-L-leucine [extracellular space] + ATP [cytosol] + Water [cytosol] => ADP [cytosol] + L-alanyl-L-leucine [cytosol] + proton [cytosol] + hydrogenphosphate [cytosol]
   Genes: SPAR120_RS11925 or SPAR120_RS11935 or SPAR120_RS11930 or (SPAR120_RS14285 or SPAR120_RS07235 or SPAR120_RS11945 or SPAR120_RS10280 or SPAR120_RS05045)

14. L-alanyl-L-threonine transport via ABC system (ALATHRabc)
   L-alanyl-L-threonine [extracellular space] + ATP [cytosol] + Water [cytosol] => ADP [cytosol] + L-alanyl-L-threonine [cytosol] + proton [cytosol] + hydrogenphosphate [cytosol]
   Genes: SPAR120_RS11925 or SPAR120_RS11935 or SPAR120_RS11930 or (SPAR120_RS05045 or SPAR120_RS11945 or SPAR120_RS10280 or SPAR120_RS07235 or SPAR120_RS14285)

15. arbutin transport via PEP:Pyr PTS (ARBTpts)
   Arbutin [extracellular space] + Phosphoenolpyruvate [cytosol] => Arbutin 6-phosphate [cytosol] + Pyruvate [cytosol]
   Genes: SPAR120_RS08750 and unknown gene and SPAR120_RS06005 and SPAR120_RS06005 and SPAR120_RS06005

16. L-arabinose transport via ABC system (ARBabc), EC 3.6.3.17
   L-arabinose [extracellular space] + ATP [cytosol] + Water [cytosol] => ADP [cytosol] + L-arabinose [cytosol] + proton [cytosol] + hydrogenphosphate [cytosol]
   Genes: ((SPAR120_RS11455 or SPAR120_RS11975) and (SPAR120_RS11970 or SPAR120_RS09405 or SPAR120_RS03730 or SPAR120_RS11450) and (SPAR120_RS11965 or SPAR120_RS09400 or SPAR120_RS11445)) or SPAR120_RS10540

17. L-arginine transport via ABC system (ARGabc), EC 3.6.3.21
   L-arginine [extracellular space] + ATP [cytosol] + Water [cytosol] => ADP [cytosol] + L-arginine [cytosol] + proton [cytosol] + hydrogenphosphate [cytosol]
   Genes: 760861.3.456_30.peg or 760861.3.813_30.peg

18. Y+Lat2 Utilized Transport (r1667)
   L-arginine [extracellular space] + Ornithine [cytosol] <=> L-arginine [cytosol] + Ornithine [extracellular space]
   Genes: 760861.3.2128.peg

19. L arginine transport in via proton symport (ARGt2)
   L-arginine [extracellular space] + proton [extracellular space] => L-arginine [cytosol] + proton [cytosol]

20. L-asparagine reversible transport via proton symport (ASNt2r)
   L-asparagine [extracellular space] + proton [extracellular space] <=> L-asparagine [cytosol] + proton [cytosol]

21. L-aspartate reversible transport via proton symport (ASPt2r)
   L-aspartate [extracellular space] + proton [extracellular space] <=> L-aspartate [cytosol] + proton [cytosol]

22. Biotin transport via ABC system (BTNabc)
   ATP [cytosol] + Biotin [extracellular space] + Water [cytosol] => ADP [cytosol] + Biotin [cytosol] + proton [cytosol] + hydrogenphosphate [cytosol]
   Genes: 760861.3.777_16.peg

23. Calcium transport via proton antiport, irreversible (CAt4i)
   calcium(2+) [extracellular space] + proton [cytosol] => calcium(2+) [cytosol] + proton [extracellular space]

24. cadmium transport out via ABC system (CD2abc1), EC 3.6.3.3, 3.6.3.46
   ATP [cytosol] + Cadmium [cytosol] + Water [cytosol] => ADP [cytosol] + Cadmium [extracellular space] + proton [cytosol] + hydrogenphosphate [cytosol]
   Genes: SPAR120_RS06670 or SPAR120_RS13180

25. cadmium transport out via antiport, reversible (CD2t6r)
   Cadmium [cytosol] + proton [extracellular space] + potassium [extracellular space] <=> Cadmium [extracellular space] + proton [cytosol] + potassium [cytosol]
   Genes: SPAR120_RS11770

26. potassium transport via uniport reversible (facilitated diffusion) (Kt1r)
   potassium [extracellular space] <=> potassium [cytosol]

27. potassium proton antiporter irreversible (Kt3)
   proton [extracellular space] + potassium [cytosol] => proton [cytosol] + potassium [extracellular space]
   Genes: (SPAR120_RS03675 or SPAR120_RS05555) or (SPAR120_RS05560 or SPAR120_RS03680)

28. Zinc transport out via antiport (ZN2t4)
   proton [extracellular space] + potassium [extracellular space] + Zinc [cytosol] <=> proton [cytosol] + potassium [cytosol] + Zinc [extracellular space]
   Genes: SPAR120_RS11770

29. zinc transport via ABC system (ZNabc), EC 3.6.3.5
   ATP [cytosol] + Water [cytosol] + Zinc [extracellular space] => ADP [cytosol] + proton [cytosol] + hydrogenphosphate [cytosol] + Zinc [cytosol]
   Genes: SPAR120_RS13540 and unknown gene and SPAR120_RS13535

30. cellobiose transport via PEPPyr PTS (CELBpts)
   cellobiose [extracellular space] + Phosphoenolpyruvate [cytosol] => 6-Phospho-beta-D-glucosyl-(1,4)-D-glucose [cytosol] + Pyruvate [cytosol]
   Genes: ((SPAR120_RS04730 or SPAR120_RS11535 or SPAR120_RS11510 or SPAR120_RS04465 or SPAR120_RS05530 or SPAR120_RS12705) and (SPAR120_RS04455 or SPAR120_RS12715 or SPAR120_RS04720 or SPAR120_RS11515)) or (SPAR120_RS04460 or SPAR120_RS04710 or SPAR120_RS11520 or SPAR120_RS12710)

31. L-cysteinylglycine transport via ABC system (CGLYabc)
   ATP [cytosol] + L-cysteinylglycine [extracellular space] + Water [cytosol] => ADP [cytosol] + L-cysteinylglycine [cytosol] + proton [cytosol] + hydrogenphosphate [cytosol]
   Genes: SPAR120_RS11925 or SPAR120_RS11935 or SPAR120_RS11930 or (SPAR120_RS07235 or SPAR120_RS14285 or SPAR120_RS05045 or SPAR120_RS11945 or SPAR120_RS10280)

32. CO2 Transporter via Diffusion (CO2t)
   Carbon dioxide [extracellular space] <=> Carbon dioxide [cytosol]

33. cobalt transport in/out via permease (no H+) (COBALTt5)
   Co2+ [cytosol] <=> Co2+ [extracellular space]
   Genes: SPAR120_RS11300 or SPAR120_RS04155

34. L-cysteine transport via ABC system (CYSabc), EC 3.6.3.21
   ATP [cytosol] + L-cysteine [extracellular space] + Water [cytosol] => ADP [cytosol] + L-cysteine [cytosol] + proton [cytosol] + hydrogenphosphate [cytosol]
   Genes: 760861.3.142_19.peg or 760861.3.1436_20.peg or 760861.3.623_19.peg

35. M-diaminopimelic acid ABC transport (DAPabc)
   meso-2,6-Diaminoheptanedioate [extracellular space] + ATP [cytosol] + Water [cytosol] => meso-2,6-Diaminoheptanedioate [cytosol] + ADP [cytosol] + proton [cytosol] + hydrogenphosphate [cytosol]

36. Gemcitabine (2,2-difluorodeoxycytidine) Purine nucleoside ABC transporter (DFDCYTDabc)
   ATP [cytosol] + Gemcitabine [extracellular space] + Water [cytosol] => ADP [cytosol] + Gemcitabine [cytosol] + proton [cytosol] + hydrogenphosphate [cytosol]
   Genes: 760861.3.837_22.peg or 760861.3.838_23.peg or 760861.3.839_24.peg or 760861.3.840_25.peg

37. 2,2-Difluorodeoxyuridine export (DFDURIte)
   2,2-Difluorodeoxyuridine [cytosol] => 2,2-Difluorodeoxyuridine [extracellular space]
   Genes: 760861.3.837_22.peg or 760861.3.838_23.peg or 760861.3.839_24.peg or 760861.3.840_25.peg

38. ethanol reversible transport via proton symport (ETOHt2r)
   Ethanol [extracellular space] + proton [extracellular space] <=> Ethanol [cytosol] + proton [cytosol]

39. iron (II) transport via ABC system (FE2abc)
   ATP [cytosol] + Fe2+ [extracellular space] + Water [cytosol] => ADP [cytosol] + Fe2+ [cytosol] + proton [cytosol] + hydrogenphosphate [cytosol]

40. iron (III) transport via ABC system (FE3abc), EC 3.6.3.30
   ATP [cytosol] + Fe3+ [extracellular space] + Water [cytosol] => ADP [cytosol] + Fe3+ [cytosol] + proton [cytosol] + hydrogenphosphate [cytosol]

41. Folate Transport by ABCa11 (FOLABCCte)
   ATP [cytosol] + Folate [cytosol] + Water [cytosol] => ADP [cytosol] + Folate [extracellular space] + proton [cytosol] + hydrogenphosphate [cytosol]
   Genes: 760861.3.2200_27.peg

42. formate transport via diffusion (FORt)
   Formate [extracellular space] <=> Formate [cytosol]

43. D-fructose transport via PEP:Pyr PTS (FRUpts)
   D-Fructose [extracellular space] + Phosphoenolpyruvate [cytosol] => D-Fructose 1-phosphate [cytosol] + Pyruvate [cytosol]
   Genes: SPAR120_RS07340 and SPAR120_RS07340 and SPAR120_RS07340 and SPAR120_RS08750 and unknown gene

44. Transport of D-Fructose via Uniport (FRUt1r)
   D-Fructose [extracellular space] <=> D-Fructose [cytosol]

45. Galactitol transport via PEP:Pyr PTS (GALTpts)
   galactitol [extracellular space] + Phosphoenolpyruvate [cytosol] => Galactitol 1-phosphate [cytosol] + Pyruvate [cytosol]
   Genes: unknown genes and SPAR120_RS08750 and unknown gene

46. D-galactose transport via ABC system (GALabc), EC 3.6.3.17
   ATP [cytosol] + D-Galactose [extracellular space] + Water [cytosol] => ADP [cytosol] + D-Galactose [cytosol] + proton [cytosol] + hydrogenphosphate [cytosol]

47. D-glucosamine transport via PEP:Pyr PTS (GAMpts)
   D-Glucosamine [extracellular space] + Phosphoenolpyruvate [cytosol] => D-Glucosamine 6-phosphate [cytosol] + Pyruvate [cytosol]
   Genes: unknown gene and SPAR120_RS08750

48. Glycoaldehydye reversible transport (GCALDt)
   glycolaldehyde [extracellular space] <=> glycolaldehyde [cytosol]

49. glucuronate transport in via proton symport (GLCURt2r)
   D-glucuronate [extracellular space] + proton [extracellular space] <=> D-glucuronate [cytosol] + proton [cytosol]

50. D-glucose transport via ABC system (GLCabc), EC 3.6.3.17
   ATP [cytosol] + D-glucose [extracellular space] + Water [cytosol] => ADP [cytosol] + D-glucose [cytosol] + proton [cytosol] + hydrogenphosphate [cytosol]
   Genes: ((SPAR120_RS11455 or SPAR120_RS11975) and (SPAR120_RS11445 or SPAR120_RS09400 or SPAR120_RS11965) and (SPAR120_RS09405 or SPAR120_RS11970 or SPAR120_RS11450 or SPAR120_RS03730)) or SPAR120_RS10540

51. D-glucose transport via PEP:Pyr PTS (GLCpts)
   D-glucose [extracellular space] + Phosphoenolpyruvate [cytosol] => D-Glucose 6-phosphate [cytosol] + Pyruvate [cytosol]
   Genes: unknown genes and SPAR120_RS08750 and unknown genes or (SPAR120_RS06790 and SPAR120_RS06790)

52. L-glutamate transport via proton symport, reversible (GLUt2r)
   L-glutamate [extracellular space] + proton [extracellular space] <=> L-glutamate [cytosol] + proton [cytosol]

53. Glycyl-L-asparagine transport via ABC system (GLYASNabc)
   ATP [cytosol] + Glycyl-L-asparagine [extracellular space] + Water [cytosol] => ADP [cytosol] + Glycyl-L-asparagine [cytosol] + proton [cytosol] + hydrogenphosphate [cytosol]
   Genes: SPAR120_RS11925 or SPAR120_RS11935 or SPAR120_RS11930 or (SPAR120_RS14285 or SPAR120_RS07235 or SPAR120_RS11945 or SPAR120_RS10280 or SPAR120_RS05045)

54. Glycyl-L-aspartate transport via ABC system (GLYASPabc)
   ATP [cytosol] + Glycyl-L-aspartate [extracellular space] + Water [cytosol] => ADP [cytosol] + Glycyl-L-aspartate [cytosol] + proton [cytosol] + hydrogenphosphate [cytosol]
   Genes: SPAR120_RS11925 or SPAR120_RS11935 or SPAR120_RS11930 or (SPAR120_RS07235 or SPAR120_RS14285 or SPAR120_RS05045 or SPAR120_RS11945 or SPAR120_RS10280)

55. Glycine betaine transport via ABC system (GLYBabc)
   ATP [cytosol] + glycine betaine [extracellular space] + Water [cytosol] => ADP [cytosol] + glycine betaine [cytosol] + proton [cytosol] + hydrogenphosphate [cytosol]
   Genes: SPAR120_RS11790 or SPAR120_RS11785

56. Gly-Cys ABC transporter (GLYCYSabc)
   ATP [cytosol] + Gly-Cys [extracellular space] + Water [cytosol] => ADP [cytosol] + Gly-Cys [cytosol] + proton [cytosol] + hydrogenphosphate [cytosol]
   Genes: SPAR120_RS11925 or SPAR120_RS11935 or SPAR120_RS11930 or (SPAR120_RS05045 or SPAR120_RS10280 or SPAR120_RS11945 or SPAR120_RS07235 or SPAR120_RS14285)

57. Glycerol Transport via Channel (GLYCt)
   Glycerol [cytosol] <=> Glycerol [extracellular space]
   Genes: SPAR120_RS13595

58. Glycyl-L-glutamine transport via ABC system (GLYGLNabc)
   ATP [cytosol] + Glycyl-L-glutamine [extracellular space] + Water [cytosol] => ADP [cytosol] + Glycyl-L-glutamine [cytosol] + proton [cytosol] + hydrogenphosphate [cytosol]
   Genes: SPAR120_RS11925 or SPAR120_RS11935 or SPAR120_RS11930 or (SPAR120_RS07235 or SPAR120_RS14285 or SPAR120_RS05045 or SPAR120_RS10280 or SPAR120_RS11945)

59. Glycyl-L-glutamate transport via ABC system (GLYGLUabc)
   ATP [cytosol] + Glycyl-L-glutamate [extracellular space] + Water [cytosol] => ADP [cytosol] + Glycyl-L-glutamate [cytosol] + proton [cytosol] + hydrogenphosphate [cytosol]
   Genes: SPAR120_RS11925 or SPAR120_RS11935 or SPAR120_RS11930 or (SPAR120_RS07235 or SPAR120_RS14285 or SPAR120_RS05045 or SPAR120_RS11945 or SPAR120_RS10280)

60. Transport of Glycylleucine by the Apical Pept1 Amino Acid Transporters (GLYLEUPEPT1tc)
   Glycylleucine [extracellular space] + proton [extracellular space] => Glycylleucine [cytosol] + proton [cytosol]
   Genes: SPAR120_RS11925 or SPAR120_RS11935 or SPAR120_RS11930 or (SPAR120_RS14285 or SPAR120_RS07235 or SPAR120_RS10280 or SPAR120_RS11945 or SPAR120_RS05045)

61. Glycyl-L-methionine transport via ABC system (GLYMETabc)
   ATP [cytosol] + Glycyl-L-methionine [extracellular space] + Water [cytosol] => ADP [cytosol] + Glycyl-L-methionine [cytosol] + proton [cytosol] + hydrogenphosphate [cytosol]
   Genes: SPAR120_RS11925 or SPAR120_RS11935 or SPAR120_RS11930 or (SPAR120_RS10280 or SPAR120_RS11945 or SPAR120_RS05045 or SPAR120_RS14285 or SPAR120_RS07235)

62. Glycyl-L-phenylalanine transport via ABC system (GLYPHEabc)
   ATP [cytosol] + Glycylphenylalanine [extracellular space] + Water [cytosol] => ADP [cytosol] + Glycylphenylalanine [cytosol] + proton [cytosol] + hydrogenphosphate [cytosol]
   Genes: SPAR120_RS11925 or SPAR120_RS11935 or SPAR120_RS11930 or (SPAR120_RS05045 or SPAR120_RS11945 or SPAR120_RS10280 or SPAR120_RS07235 or SPAR120_RS14285)

63. Glycyl-L-proline transport via ABC system (GLYPROabc)
   ATP [cytosol] + Glycylproline [extracellular space] + Water [cytosol] => ADP [cytosol] + Glycylproline [cytosol] + proton [cytosol] + hydrogenphosphate [cytosol]
   Genes: SPAR120_RS11925 or SPAR120_RS11935 or SPAR120_RS11930 or (SPAR120_RS05045 or SPAR120_RS10280 or SPAR120_RS11945 or SPAR120_RS07235 or SPAR120_RS14285)

64. Glycyl-L-tyrosine transport via ABC system (GLYTYRabc)
   ATP [cytosol] + Glycyl-L-tyrosine [extracellular space] + Water [cytosol] => ADP [cytosol] + Glycyl-L-tyrosine [cytosol] + proton [cytosol] + hydrogenphosphate [cytosol]
   Genes: SPAR120_RS11925 or SPAR120_RS11935 or SPAR120_RS11930 or (SPAR120_RS14285 or SPAR120_RS07235 or SPAR120_RS11945 or SPAR120_RS10280 or SPAR120_RS05045)

65. H2O Transport via Diffusion (H2Ot)
   Water [extracellular space] <=> Water [cytosol]

66. h2s transport (diffusion) (H2St)
   Hydrogen sulfide [extracellular space] <=> Hydrogen sulfide [cytosol]

67. Heme transport via ABC system (HEMEti), EC 3.6.3.41
   ATP [cytosol] + Water [cytosol] + Protoheme [extracellular space] => ADP [cytosol] + proton [cytosol] + Protoheme [cytosol] + hydrogenphosphate [cytosol]

68. Mercury (Hg+2) ABC transporter (HG2abc)
   ATP [cytosol] + Water [cytosol] + Hg2+ [cytosol] => ADP [cytosol] + proton [cytosol] + Hg2+ [extracellular space] + hydrogenphosphate [cytosol]
   Genes: SPAR120_RS06670 or SPAR120_RS13180

69. L-histidine reversible transport via proton symport (HISt2r)
   proton [extracellular space] + L-histidine [extracellular space] <=> proton [cytosol] + L-histidine [cytosol]

70. Hydroxymethylpyrimidine transport via ABC (HMPyrABC)
   4-Amino-5-hydroxymethyl-2-methylpyrimidine [extracellular space] + ATP [cytosol] + Water [cytosol] => 4-Amino-5-hydroxymethyl-2-methylpyrimidine [cytosol] + ADP [cytosol] + proton [cytosol] + hydrogenphosphate [cytosol]
   Genes: 760861.3.717_26.peg or 760861.3.718_29.peg or 760861.3.719_28.peg

71. L-isoleucine transport via ABC system (ILEabc)
   ATP [cytosol] + Water [cytosol] + L-isoleucine [extracellular space] => ADP [cytosol] + proton [cytosol] + L-isoleucine [cytosol] + hydrogenphosphate [cytosol]
   Genes: 760861.3.744_22.peg or 760861.3.746_23.peg or 760861.3.747_26.peg or 760861.3.748_25.peg or 760861.3.749_24.peg

72. L-isoleucine reversible transport via proton symport (ILEt2r)
   proton [extracellular space] + L-isoleucine [extracellular space] <=> proton [cytosol] + L-isoleucine [cytosol]
   Genes: SPAR120_RS06235

73. Transport of L-Isoleucine  via Sodium Symport (ILEt4)
   L-isoleucine [extracellular space] + Sodium [extracellular space] => L-isoleucine [cytosol] + Sodium [cytosol]
   Genes: 760861.3.630_27.peg

74. Inulin import through ABC transport system (INULINabc)
   ATP [cytosol] + Water [cytosol] + Chicory inulin [extracellular space] => ADP [cytosol] + proton [cytosol] + Chicory inulin [cytosol] + hydrogenphosphate [cytosol]

75. Lactose transport via PEP:Pyr PTS (LACpts), EC 2.8.3.1
   Lactose [extracellular space] + Phosphoenolpyruvate [cytosol] => Lactose 6-phosphate [cytosol] + Pyruvate [cytosol]
   Genes: (SPAR120_RS08785 or SPAR120_RS05550) or (SPAR120_RS08790 or SPAR120_RS05540) or (SPAR120_RS05550 or SPAR120_RS08785)

76. L-leucine transport via ABC system (LEUabc)
   ATP [cytosol] + Water [cytosol] + L-leucine [extracellular space] => ADP [cytosol] + proton [cytosol] + L-leucine [cytosol] + hydrogenphosphate [cytosol]
   Genes: 760861.3.744_22.peg or 760861.3.746_23.peg or 760861.3.747_26.peg or 760861.3.748_25.peg or 760861.3.749_24.peg

77. L-leucine reversible transport via proton symport (LEUt2r)
   proton [extracellular space] + L-leucine [extracellular space] <=> proton [cytosol] + L-leucine [cytosol]
   Genes: SPAR120_RS06235

78. Transport of L-Leucine via Sodium Symport (LEUt4)
   L-leucine [extracellular space] + Sodium [extracellular space] => L-leucine [cytosol] + Sodium [cytosol]
   Genes: 760861.3.630_27.peg

79. L-lysine reversible transport via proton symport (LYSt2r)
   proton [extracellular space] + L-lysine [extracellular space] <=> proton [cytosol] + L-lysine [cytosol]
   Genes: 760861.3.455_23.peg

80. L-Lactate Reversible Transport via Proton Symport (L_LACt2r)
   proton [extracellular space] + L-lactate [extracellular space] <=> proton [cytosol] + L-lactate [cytosol]

81. maltohexaose transport via ABC system (MALTHXabc)
   ATP [cytosol] + Water [cytosol] + Maltohexaose [extracellular space] => ADP [cytosol] + proton [cytosol] + Maltohexaose [cytosol] + hydrogenphosphate [cytosol]
   Genes: SPAR120_RS13225 or SPAR120_RS13230 or SPAR120_RS13220

82. Maltotriose transport via ABC system (MALTTRabc), EC 3.6.3
   ATP [cytosol] + Water [cytosol] + maltotriose [extracellular space] => ADP [cytosol] + proton [cytosol] + maltotriose [cytosol] + hydrogenphosphate [cytosol]
   Genes: unknown gene and SPAR120_RS13220 and SPAR120_RS13225 and SPAR120_RS13230

83. maltose transport via ABC system (MALTabc), EC 3.6.3.19
   ATP [cytosol] + Water [cytosol] + Maltose [extracellular space] => ADP [cytosol] + proton [cytosol] + Maltose [cytosol] + hydrogenphosphate [cytosol]
   Genes: ((SPAR120_RS03730 or SPAR120_RS11450 or SPAR120_RS11970 or SPAR120_RS09405) and (SPAR120_RS09400 or SPAR120_RS11445 or SPAR120_RS11965) and (SPAR120_RS11455 or SPAR120_RS11975)) or SPAR120_RS10540 or (SPAR120_RS13225 and SPAR120_RS13220 and SPAR120_RS13230)

84. maltose transport via PEP:Pyr PTS (MALTpts)
   Maltose [extracellular space] + Phosphoenolpyruvate [cytosol] => Maltose 6-phosphate [cytosol] + Pyruvate [cytosol]
   Genes: unknown gene and SPAR120_RS06790 and SPAR120_RS08750 and SPAR120_RS06790

85. mannotriose transport via ABC transporter (MANTRabc)
   ATP [cytosol] + Water [cytosol] + mannotriose (beta-1,4) [extracellular space] => ADP [cytosol] + proton [cytosol] + mannotriose (beta-1,4) [cytosol] + hydrogenphosphate [cytosol]

86. D-mannose transport via PEP:Pyr PTS (MANpts)
   D-Mannose [extracellular space] + Phosphoenolpyruvate [cytosol] => D-Mannose 6-phosphate [cytosol] + Pyruvate [cytosol]
   Genes: (SPAR120_RS13490 or SPAR120_RS04590) or ((SPAR120_RS13495 or SPAR120_RS04585) and SPAR120_RS04580 and SPAR120_RS04580 and unknown gene and SPAR120_RS08750)

87. L-methionyl-L-alanine transport via ABC system (METALAabc)
   ATP [cytosol] + Water [cytosol] + L-methionyl-L-alanine [extracellular space] => ADP [cytosol] + proton [cytosol] + L-methionyl-L-alanine [cytosol] + hydrogenphosphate [cytosol]
   Genes: SPAR120_RS11925 or SPAR120_RS11935 or SPAR120_RS11930 or (SPAR120_RS10280 or SPAR120_RS11945 or SPAR120_RS05045 or SPAR120_RS14285 or SPAR120_RS07235)

88. D-methionine transport via ABC system (METDabc)
   ATP [cytosol] + Water [cytosol] + D-Methionine [extracellular space] => ADP [cytosol] + proton [cytosol] + D-Methionine [cytosol] + hydrogenphosphate [cytosol]
   Genes: SPAR120_RS04055 and unknown gene and SPAR120_RS04040

89. L-methionine S-oxide transport via ABC system (METSOX1abc)
   ATP [cytosol] + Water [cytosol] + L-Methionine Sulfoxide [extracellular space] => ADP [cytosol] + proton [cytosol] + L-Methionine Sulfoxide [cytosol] + hydrogenphosphate [cytosol]
   Genes: SPAR120_RS04040 and unknown gene and SPAR120_RS04055

90. L-methionine R-oxide transport via ABC system (METSOX2abc)
   ATP [cytosol] + Water [cytosol] + L-methionine-R-sulfoxide [extracellular space] => ADP [cytosol] + proton [cytosol] + L-methionine-R-sulfoxide [cytosol] + hydrogenphosphate [cytosol]
   Genes: SPAR120_RS04040 and unknown gene and SPAR120_RS04055

91. L-methionine transport via ABC system (METabc)
   ATP [cytosol] + Water [cytosol] + L-methionine [extracellular space] => ADP [cytosol] + proton [cytosol] + L-methionine [cytosol] + hydrogenphosphate [cytosol]
   Genes: 760861.3.143_25.peg or 760861.3.145_23.peg or 760861.3.146_24.peg or 760861.3.1840_23.peg or 760861.3.1912_23.peg or 760861.3.480_26.peg or 760861.3.482_27.peg or 760861.3.483_28.peg or 760861.3.688_23.peg

92. Menaquinone secretion (menaquinone 7) (MK7te)
   Menaquinone 7 [extracellular space] => Menaquinone 7 [cytosol]

93. mannitol transport via PEP:Pyr PTS (MNLpts)
   D-Mannitol [extracellular space] + Phosphoenolpyruvate [cytosol] => D-Mannitol 1-phosphate [cytosol] + Pyruvate [cytosol]
   Genes: SPAR120_RS05205 and SPAR120_RS05195 and SPAR120_RS08750 and unknown gene and SPAR120_RS05195

94. manganese transport via ABC system (MNabc), EC 3.6.3.35
   ATP [cytosol] + Water [cytosol] + Mn2+ [extracellular space] => ADP [cytosol] + proton [cytosol] + Mn2+ [cytosol] + hydrogenphosphate [cytosol]
   Genes: SPAR120_RS10815 and SPAR120_RS10820 and unknown genes

95. Nicotinic acid transport in via ABC transporter (NACabc)
   ATP [cytosol] + Water [cytosol] + Nicotinate [extracellular space] => ADP [cytosol] + proton [cytosol] + Nicotinate [cytosol] + hydrogenphosphate [cytosol]
   Genes: 760861.3.1224.peg

96. Sodium Proton Antiporter (H:Na Is 1:1) (NAt3_1)
   proton [extracellular space] + Sodium [cytosol] <=> proton [cytosol] + Sodium [extracellular space]
   Genes: SPAR120_RS06345 or (SPAR120_RS06345 and unknown gene)

97. Nicotinamide transport by proton symport reversible (NCAMt2r)
   proton [cytosol] + Nicotinamide [cytosol] <=> proton [extracellular space] + Nicotinamide [extracellular space]

98. Transport of Ammonium ion (NH4tb), EC 3.2.1.18
   Ammonium [extracellular space] <=> Ammonium [cytosol]

99. NMN permease (NMNP)
   NMN [extracellular space] => NMN [cytosol]
   Genes: 760861.3.1813_8.peg

100. O2 transport in via diffusion (O2t5i)
   O2 [extracellular space] => O2 [cytosol]

101. Lead (Pb+2) ABC transporter (PBt)
   ATP [cytosol] + Water [cytosol] + Lead [cytosol] => ADP [cytosol] + proton [cytosol] + Lead [extracellular space] + hydrogenphosphate [cytosol]
   Genes: SPAR120_RS13180 or SPAR120_RS06670

102. phosphate transport via ABC system (PIabc), EC 3.6.3.27
   ATP [cytosol] + Water [cytosol] + hydrogenphosphate [extracellular space] => ADP [cytosol] + proton [cytosol] + 2 hydrogenphosphate [cytosol]
   Genes: (SPAR120_RS0102990 or SPAR120_RS13100) and (SPAR120_RS13110 or SPAR120_RS09680) and (SPAR120_RS13105 or SPAR120_RS09685) and (SPAR120_RS09670 or SPAR120_RS13115 or SPAR120_RS09675)

103. PIt7ir
   3 Sodium [extracellular space] + hydrogenphosphate [extracellular space] => 3 Sodium [cytosol] + hydrogenphosphate [cytosol]
   Genes: SPAR120_RS05650

104. Pantothenate transport via ECF transporter (PNTOabc)
   ATP [cytosol] + Water [cytosol] + (R)-Pantothenate [extracellular space] => ADP [cytosol] + proton [cytosol] + hydrogenphosphate [cytosol] + (R)-Pantothenate [cytosol]

105. L-proline transport via ABC system (PROabc)
   ATP [cytosol] + Water [cytosol] + L-proline [extracellular space] => ADP [cytosol] + proton [cytosol] + hydrogenphosphate [cytosol] + L-proline [cytosol]
   Genes: SPAR120_RS11790 or SPAR120_RS11785

106. Putrescine-ABC transport (PTRCabc), EC 3.6.3.31
   ATP [cytosol] + Water [cytosol] + Putrescine [extracellular space] => ADP [cytosol] + proton [cytosol] + hydrogenphosphate [cytosol] + Putrescine [cytosol]
   Genes: SPAR120_RS09625 and unknown genes and SPAR120_RS09635 and SPAR120_RS09630 and unknown gene and SPAR120_RS09620

107. Pyridoxine transport via ECF transporter (PYDXNabc)
   ATP [cytosol] + Water [cytosol] + Pyridoxine [extracellular space] => ADP [cytosol] + proton [cytosol] + hydrogenphosphate [cytosol] + Pyridoxine [cytosol]
   Genes: 760861.3.1569_18.peg

108. Ubiquinone-8 uptake via ABC transporter (Q8abc)
   ATP [cytosol] + Water [cytosol] + Ubiquinone-8 [extracellular space] => ADP [cytosol] + proton [cytosol] + hydrogenphosphate [cytosol] + Ubiquinone-8 [cytosol]

109. raffinose transport via ABC system (import) (RAFFabc)
   ATP [cytosol] + Water [cytosol] + Raffinose [extracellular space] => ADP [cytosol] + proton [cytosol] + hydrogenphosphate [cytosol] + Raffinose [cytosol]

110. riboflavin transport in via proton symport reversible (RIBFLVt2r)
   proton [extracellular space] + Riboflavin [extracellular space] <=> proton [cytosol] + Riboflavin [cytosol]
   Genes: SPAR120_RS05595

111. Riboflavin Transport (ATP Dependent) (RIBFLVt3)
   ATP [cytosol] + Water [cytosol] + Riboflavin [extracellular space] => ADP [cytosol] + proton [cytosol] + hydrogenphosphate [cytosol] + Riboflavin [cytosol]
   Genes: 760861.3.485.peg

112. salicin transport via PEP:Pyr PTS (SALCpts)
   Phosphoenolpyruvate [cytosol] + Salicin [extracellular space] => Pyruvate [cytosol] + Salicin 6-phosphate [cytosol]
   Genes: SPAR120_RS08750 and unknown gene and SPAR120_RS06005 and SPAR120_RS06005 and SPAR120_RS06005

113. D sorbitol transport via PEPPyr PTS (SBTpts)
   Phosphoenolpyruvate [cytosol] + D-glucitol [extracellular space] => Pyruvate [cytosol] + D-Sorbitol 6-phosphate [cytosol]
   Genes: unknown genes and SPAR120_RS08750 and unknown gene

114. sulfate transport in via proton symport (SO4t2)
   proton [extracellular space] + sulfate [extracellular space] <=> proton [cytosol] + sulfate [cytosol]

115. spermidine transport via ABC system (SPMDabc), EC 3.6.3.31
   ATP [cytosol] + Water [cytosol] + Spermidine [extracellular space] => ADP [cytosol] + proton [cytosol] + hydrogenphosphate [cytosol] + Spermidine [cytosol]
   Genes: SPAR120_RS09635 and SPAR120_RS09620 and unknown gene and SPAR120_RS09630 and SPAR120_RS09625 and unknown genes

116. stachyose transport via ABC system (import) (STYSabc)
   ATP [cytosol] + Water [cytosol] + Stachyose [extracellular space] => ADP [cytosol] + proton [cytosol] + hydrogenphosphate [cytosol] + Stachyose [cytosol]

117. succinate transport via proton symport (SUCCt2r)
   proton [extracellular space] + Succinate [extracellular space] <=> proton [cytosol] + Succinate [cytosol]

118. sucrose transport via PEP:Pyr PTS (SUCpts), EC 2.7.1.69
   Phosphoenolpyruvate [cytosol] + Sucrose [extracellular space] => Pyruvate [cytosol] + Sucrose 6-phosphate [cytosol]
   Genes: unknown gene and SPAR120_RS08750 and SPAR120_RS11165 and SPAR120_RS11165

119. thiamine transport via ABC system (THMabc)
   ATP [cytosol] + Water [cytosol] + Thiamin [extracellular space] => ADP [cytosol] + proton [cytosol] + hydrogenphosphate [cytosol] + Thiamin [cytosol]
   Genes: 760861.3.2177_25.peg or 760861.3.2178_43.peg or 760861.3.2179_44.peg

120. L-threonine reversible transport via proton symport (THRt2r)
   proton [extracellular space] + L-threonine [extracellular space] <=> proton [cytosol] + L-threonine [cytosol]

121. Trimethylamine N-oxide transport via proton symport, reversible (TMAOt2r)
   proton [extracellular space] + Trimethylamine N-oxide [extracellular space] <=> proton [cytosol] + Trimethylamine N-oxide [cytosol]

122. Trimethylamine transport via proton symport, reversible (TMAt2r)
   proton [extracellular space] + trimethylamine [extracellular space] <=> proton [cytosol] + trimethylamine [cytosol]

123. trehalose transport via PEP:Pyr PTS (TREpts), EC 2.7.1.69
   Phosphoenolpyruvate [cytosol] + Trehalose [extracellular space] => Pyruvate [cytosol] + alpha,alpha-Trehalose 6-phosphate [cytosol]
   Genes: SPAR120_RS11895 and SPAR120_RS11895 and unknown gene and SPAR120_RS08750

124. uracil transport in via proton symport (URAt2)
   proton [extracellular space] + uracil [extracellular space] => proton [cytosol] + uracil [cytosol]
   Genes: SPAR120_RS09245

125. L-valine transport via ABC system (VALabc)
   ATP [cytosol] + Water [cytosol] + L-valine [extracellular space] => ADP [cytosol] + proton [cytosol] + hydrogenphosphate [cytosol] + L-valine [cytosol]
   Genes: 760861.3.744_22.peg or 760861.3.746_23.peg or 760861.3.747_26.peg or 760861.3.748_25.peg or 760861.3.749_24.peg

126. L-valine reversible transport via proton symport (VALt2r)
   proton [extracellular space] + L-valine [extracellular space] <=> proton [cytosol] + L-valine [cytosol]
   Genes: SPAR120_RS06235

127. L-Valine Transport in via Sodium Symport (VALt4)
   Sodium [extracellular space] + L-valine [extracellular space] => Sodium [cytosol] + L-valine [cytosol]
   Genes: 760861.3.630_27.peg

128. xanthine transport in via proton symport (XANt2)
   proton [extracellular space] + Xanthine [extracellular space] => proton [cytosol] + Xanthine [cytosol]
   Genes: 760861.3.1800.peg

129. D-xylose transport via ABC system (XYLabc)
   ATP [cytosol] + Water [cytosol] + aldehydo-D-xylose [extracellular space] => ADP [cytosol] + proton [cytosol] + hydrogenphosphate [cytosol] + aldehydo-D-xylose [cytosol]

130. Free Diffusion (r1421)
   formaldehyde [extracellular space] <=> formaldehyde [cytosol]

131. Major Facilitator(MFS) TCDB:2.A.1.14.6 (r2137)
   Chloride [extracellular space] <=> Chloride [cytosol]

132. 7-Aminoclonazepam transport, reversible, hypothetical reaction (t7ACZP)
   7-Aminoclonazepam [extracellular space] <=> 7-Aminoclonazepam [cytosol]

133. 7-Amino Nitrozepam transport, reversible, hypothetical reaction (tANZP)
   7-Amino Nitrozepam [extracellular space] <=> 7-Amino Nitrozepam [cytosol]

134. Chloramphenicol transport, reversible, hypothetical reaction (tCAP)
   Chloramphenicol [extracellular space] <=> Chloramphenicol [cytosol]

135. Clonazepam transport, reversible, hypothetical reaction (tCZP)
   Clonazepam [extracellular space] <=> Clonazepam [cytosol]

136. Nitrosochloramphenicol transport, reversible, hypothetical reaction (tNCAP)
   Nitrosochloramphenicol [extracellular space] <=> Nitrosochloramphenicol [cytosol]

137. Nitrazepam transport, reversible, hypothetical reaction (tNZP)
   Nitrazepam, Benzalin, Neozepam [extracellular space] <=> Nitrazepam, Benzalin, Neozepam [cytosol]

138. Copper transport via ABC system (Cuabc), EC 3.6.3.4
   ATP [cytosol] + Cu2+ [extracellular space] + Water [cytosol] => ADP [cytosol] + Cu2+ [cytosol] + proton [cytosol] + hydrogenphosphate [cytosol]
   Genes: SPAR120_RS13180 or SPAR120_RS06670

139. Copper export via ATPase (Cut1), EC 3.6.3, 3.6.3.4
   ATP [cytosol] + Cu2+ [cytosol] + Water [cytosol] => ADP [cytosol] + Cu2+ [extracellular space] + proton [cytosol] + hydrogenphosphate [cytosol]
   Genes: SPAR120_RS13180 or SPAR120_RS06670

140. magnesium transport via ABC system (MG2abc), EC 3.6.3.2
   ATP [cytosol] + Water [cytosol] + magnesium [extracellular space] => ADP [cytosol] + proton [cytosol] + magnesium [cytosol] + hydrogenphosphate [cytosol]

141. magnesium transport in/out via permease (no H+) (MGt5)
   magnesium [cytosol] <=> magnesium [extracellular space]
   Genes: SPAR120_RS04155 or SPAR120_RS11300

Genes: SPAR120_RS08750, SPAR120_RS10985, SPAR120_RS11925, SPAR120_RS11935, SPAR120_RS11930, SPAR120_RS05045, SPAR120_RS11945, SPAR120_RS10280, SPAR120_RS07235, SPAR120_RS14285, SPAR120_RS06005, SPAR120_RS11455, SPAR120_RS11975, SPAR120_RS11970, SPAR120_RS09405, SPAR120_RS03730, SPAR120_RS11450, SPAR120_RS11965, SPAR120_RS09400, SPAR120_RS11445, SPAR120_RS10540, 760861.3.456_30.peg, 760861.3.813_30.peg, 760861.3.777_16.peg, SPAR120_RS06670, SPAR120_RS13180, SPAR120_RS11770, SPAR120_RS04730, SPAR120_RS11535, SPAR120_RS11510, SPAR120_RS04465, SPAR120_RS05530, SPAR120_RS12705, SPAR120_RS04455, SPAR120_RS12715, SPAR120_RS04720, SPAR120_RS11515, SPAR120_RS04460, SPAR120_RS04710, SPAR120_RS11520, SPAR120_RS12710, SPAR120_RS11300, SPAR120_RS04155, 760861.3.142_19.peg, 760861.3.1436_20.peg, 760861.3.623_19.peg, 760861.3.837_22.peg, 760861.3.838_23.peg, 760861.3.839_24.peg, 760861.3.840_25.peg, 760861.3.2200_27.peg, SPAR120_RS07340, SPAR120_RS06790, SPAR120_RS11790, SPAR120_RS11785, SPAR120_RS13595, 760861.3.717_26.peg, 760861.3.718_29.peg, 760861.3.719_28.peg, 760861.3.744_22.peg, 760861.3.746_23.peg, 760861.3.747_26.peg, 760861.3.748_25.peg, 760861.3.749_24.peg, SPAR120_RS06235, 760861.3.630_27.peg, SPAR120_RS03675, SPAR120_RS05555, SPAR120_RS05560, SPAR120_RS03680, SPAR120_RS08785, SPAR120_RS05550, SPAR120_RS08790, SPAR120_RS05540, 760861.3.455_23.peg, SPAR120_RS13225, SPAR120_RS13230, SPAR120_RS13220, SPAR120_RS13490, SPAR120_RS04590, SPAR120_RS13495, SPAR120_RS04585, SPAR120_RS04580, SPAR120_RS04055, SPAR120_RS04040, 760861.3.143_25.peg, 760861.3.145_23.peg, 760861.3.146_24.peg, 760861.3.1840_23.peg, 760861.3.1912_23.peg, 760861.3.480_26.peg, 760861.3.482_27.peg, 760861.3.483_28.peg, 760861.3.688_23.peg, SPAR120_RS05205, SPAR120_RS05195, SPAR120_RS10815, SPAR120_RS10820, 760861.3.1224.peg, SPAR120_RS06345, 760861.3.1813_8.peg, SPAR120_RS0102990, SPAR120_RS13100, SPAR120_RS13110, SPAR120_RS09680, SPAR120_RS13105, SPAR120_RS09685, SPAR120_RS09670, SPAR120_RS13115, SPAR120_RS09675, SPAR120_RS05650, SPAR120_RS09625, SPAR120_RS09635, SPAR120_RS09630, SPAR120_RS09620, 760861.3.1569_18.peg, SPAR120_RS05595, 760861.3.485.peg, SPAR120_RS11165, 760861.3.2177_25.peg, 760861.3.2178_43.peg, 760861.3.2179_44.peg, SPAR120_RS11895, SPAR120_RS09245, 760861.3.1800.peg, SPAR120_RS13540, SPAR120_RS13535, 760861.3.2128.peg